Riboflavin metabolism in an organism or community that the file does not name
Subsystem of SRR9220446.asm1 (Gibbons-Lab/2021_microbiome_course_data), a genome-scale metabolic model of an organism or community that the file does not name. It holds 3 reactions and 7 genes.
The model file names no subsystems; reactions are grouped by the subsystem or pathway that their identifiers have in BiGG, VMH, KEGG or MetaCyc, so a group may be only a fragment of its pathway.

- FMN C17H19N4O9P + H2O -> Phosphate + Riboflavin C17H20N4O6 in the cytosol. Acid phosphatase (FMN) (EC 3.1.3.102, 3.1.3.2), encoded by k141_111_426 or k141_119_100 or k141_53_43 or k141_61_37.
- GTP + 3 H2O -> 2 5 Diamino 6 hydroxy 4 5 phosphoribosylamino pyrimidine + Formate + 2 H+ + Diphosphate in the cytosol. GTP cyclohydrolase II, encoded by k141_111_79 or k141_22_113.
- 2 5 Diamino 6 hydroxy 4 5 phosphoribosylamino pyrimidine + H2O + H+ -> 5-Amino-6-(5'-phosphoribosylamino)uracil + Ammonium in the cytosol. Diaminohydroxyphosphoribosylaminopyrimidine deaminase, encoded by k141_119_134.